Organism: Butyricimonas virosa DSM 23226
Category: Metabolite Pathway / Metabolic
Propagated by homology from SMP0001898

Description:
Cobinamide is incorporated from the extracellular space through a transport system into the cytosol. Once inside the cytosol, cobinamide interacts with ATP through a cobinamide adenosyl transferase resulting in the release of a triphosphate and an adenosylcobinamide. The latter compound is then phosphorylated through an ATP-dependent cobinamide kinase resulting in the release of ADP, a hydrogen ion and adenosyl-cobinamide phosphate. This last compound then interacts with GTP and a hydrogen ion through a cobinamide-P guanylyltransferase resulting in the release of a pyrophosphate and an adenosylcobinamide-GDP. A dimethylbenzimidazole interacts with a nicotinate D-ribonucleotide through a nicotinate-nucleotide dimethylbenzumidazole phosphoribosyltransferase resulting in the release of a nicotinate, a hydrogen ion and an alpha-ribazole 5' phosphate. The adenosylcobinamide-GDP and the alpha-ribazole 5' phosphate interact together through a cobalamin 5' phosphate synthase resulting in the release of a hydrogen ion, a GMP and Adenosylcobalamin 5'-phosphate. The latter compound then interacts with a water molecule through an adenosylcbalamin 5' phosphate phosphatase resulting in the release of a phosphate and a coenzyme B12. Likewise a cobalamin molecule can interact with ATP through a cobalamin adenosyltransferase resulting in the release of a triphosphate and a coenzyme B12

Pathway: Adenosylcobalamin Salvage from Cobinamide (SMP0645278, PW685623)